One subsystem of AGORA2 Enterococcus faecalis TX0309B, a genome-scale metabolic model of Enterococcus faecalis TX0309B, version 2.01: 5 reactions and 7 genes.

reaction | equation | compartment | EC | gene rule | PMID
Cystathionine Gamma-Lyase | H2O + selenomethionine ⇌ 2-Oxobutanoate + Methaneselenol + Ammonium | cytosol | 4.4.1.1 | 749504.3.1543.peg | -
Se-Adenosylselenohomocysteine Hydrolase | H2O + Se-Adenosylselenohomocysteine → Adenosine + Selenohomocysteine | cytosol | 3.3.1.1 | WP_002360970.1 or HMPREF9507_RS18940 | -
Selanocystathionine Beta-Synthase | Selenohomocysteine + L-serine → H2O + Selenocystathionine | cytosol | 4.2.1.22 | HMPREF9507_RS11670 | -
Selenophosphate Synthase | ATP + H2O + Selenide → AMP + phosphate + Selenophosphate | cytosol | 2.7.9.3 | HMPREF9507_RS12140 | -
selenocysteine synthase | Selenophosphate + L-Seryl-tRNA(Sec) → H+ + phosphate + L-Selenocysteinyl-tRNA(Sec) | cytosol | 2.9.1.1 | WP_002384145.1 or HMPREF9507_RS04505 | -

Subsystem: Selenoamino acid metabolism